One subsystem of Path2Models BMID000000142484, a genome-scale metabolic model of Chlamydia trachomatis D/SotonD5: 13 reactions and 15 genes.
The model assigns no subsystems; reactions are grouped by the KEGG pathway of their KEGG reaction, so a group may be only a fragment of its pathway. Arrows are two-way because the pipeline did not curate directions.

1. UDP-N-acetylmuramoyl-L-alanyl-D-glutamyl-meso-2,6-diaminoheptanedioate:D-alanyl-D-alanine ligase(ADP-forming), EC 6.3.2.10, 6.3.2.15
   H(+) + UDP-N-acetylmuramoyl-L-alanyl-D-glutamyl-6-carboxy-L-lysyl-D-alanyl-D-alanine + ADP + phosphate <=> UDP-N-acetylmuramoyl-L-alanyl-D-gamma-glutamyl-meso-2,6-diaminoheptanedioate(4-) + ATP + D-alanyl-D-alanine  (intracellular)
   Genes: SOTOND5_00809 or MetaCyc_GJU4_805_MONOMER
   KEGG R04617

2. UDP-N-acetylmuramoyl-L-alanyl-D-glutamyl-L-lysine:alanyl-D-alanine ligase (ADP-forming), EC 6.3.2.10
   H(+) + ADP + UDP-N-acetyl-alpha-D-muramoyl-L-alanyl-gamma-D-glutamyl-L-lysyl-D-alanyl-D-alanine + phosphate <=> ATP + D-alanyl-D-alanine + UDP-N-acetylmuramoyl-L-alanyl-D-gamma-glutamyl-L-lysine(3-)  (intracellular)
   Genes: SOTOND5_00809
   KEGG R04573

3. D-alanine:D-alanine ligase (ADP-forming), EC 6.3.2.4
   H(+) + D-alanyl-D-alanine + ADP + phosphate <=> 2 D-alanine zwitterion + ATP  (intracellular)
   Genes: MetaCyc_GJU4_811_MONOMER
   KEGG R01150

4. UDP-N-acetylmuramoyl-L-alanyl-D-glutamate:(L)-meso-2,6-diaminoheptanedioate gamma-ligase (ADP-forming), EC 6.3.2.13
   H(+) + UDP-N-acetylmuramoyl-L-alanyl-D-gamma-glutamyl-meso-2,6-diaminoheptanedioate(4-) + ADP + phosphate <=> ATP + meso-2,6-diaminopimelic acid dizwitterion + UDP-N-acetylmuramoyl-L-alanyl-D-glutamate(4-)  (intracellular)
   Genes: SOTOND5_00278 or MetaCyc_GJU4_283_MONOMER
   KEGG R02788

5. UDP-N-acetylmuramoyl-L-alanine:D-glutamate ligase(ADP-forming), EC 6.3.2.9
   H(+) + ADP + phosphate + UDP-N-acetylmuramoyl-L-alanyl-D-glutamate(4-) <=> UDP-N-acetylmuramoyl-L-alaninate(3-) + ATP + D-glutamate  (intracellular)
   Genes: SOTOND5_00811 or MetaCyc_GJU4_807_MONOMER
   KEGG R02783

6. UDP-N-acetylmuramate:L-alanine ligase (ADP-forming), EC 6.3.2.8
   H(+) + UDP-N-acetylmuramoyl-L-alaninate(3-) + ADP + phosphate <=> ATP + L-alanine zwitterion + UDP-N-acetyl-alpha-D-muramate  (intracellular)
   Genes: MetaCyc_GJU4_811_MONOMER
   KEGG R03193

7. UDP-N-acetylmuramate:NADP+ oxidoreductase, EC 1.1.1.158
   H(+) + NADH(2-) + UDP-N-acetyl-3-O-(1-carboxylatovinyl)-alpha-D-glucosamine <=> UDP-N-acetyl-alpha-D-muramate + NAD(+)  (intracellular)
   Genes: SOTOND5_00887
   KEGG R03191

8. UDP-N-acetylmuramate:NADP+ oxidoreductase, EC 1.1.1.158
   H(+) + UDP-N-acetyl-3-O-(1-carboxylatovinyl)-alpha-D-glucosamine + NADPH <=> NADP(+) + UDP-N-acetyl-alpha-D-muramate  (intracellular)
   Genes: SOTOND5_00887 or MetaCyc_GJU4_885_MONOMER
   KEGG R03192

9. UDP-N-acetyl-D-glucosamine:N-acetyl-alpha-D-muramyl(oyl-L-Ala-gamma-D-Glu-L-Lys-D-Ala-D-Ala)-diphosphoundecaprenol 4-beta-N-acetylglucosaminlytransferase, EC 2.4.1.227
   H(+) + undecaprenyldiphosphonato-N-acetyl-(N-acetylglucosaminyl)muramoyl-L-alanyl-gamma-D-glutamyl-L-lysyl-D-alanyl-D-alanine + UDP <=> undecaprenyldiphosphonato-N-acetylmuramoyl-L-alanyl-D-gamma-glutamyl-L-lysyl-D-alanyl-D-alanine + UDP-N-acetyl-alpha-D-glucosamine(2-)  (intracellular)
   Genes: SOTOND5_00814 or MetaCyc_GJU4_810_MONOMER
   KEGG R05662, R06173

10. UDPMurAc(oyl-L-Ala-D-gamma-Glu-L-Lys-D-Ala-D-Ala):undecaprenyl-phosphate phospho-N-acetylmuramoyl-pentapeptide-transferase, EC 2.7.8.13
   undecaprenyldiphosphonato-N-acetylmuramoyl-L-alanyl-D-gamma-glutamyl-L-lysyl-D-alanyl-D-alanine + UMP(2-) <=> UDP-N-acetyl-alpha-D-muramoyl-L-alanyl-gamma-D-glutamyl-L-lysyl-D-alanyl-D-alanine + ditrans,octacis-undecaprenyl phosphate  (intracellular)
   Genes: SOTOND5_00810
   KEGG R05629

11. UDP-N-acetylmuramoyl-L-alanyl-gamma-D-glutamyl-meso-2,6-diaminopimeloyl-D-alanyl-D-alanine:undecaprenyl-phosphate phospho-N-acetylmuramoyl-pentapeptide-transferase, EC 2.7.8.13
   UDP-N-acetylmuramoyl-L-alanyl-D-glutamyl-6-carboxy-L-lysyl-D-alanyl-D-alanine + ditrans,octacis-undecaprenyl phosphate <=> N-acetylmuramoyl-L-alanyl-D-glutamyl-meso-2,6-diaminopimelyl-D-alanyl-D-alanine-diphosphoundecaprenol + UMP(2-)  (intracellular)
   Genes: SOTOND5_00810 or MetaCyc_GJU4_806_MONOMER
   KEGG R05630

12. UDP-N-acetyl-D-glucosamine:undecaprenyl-diphospho-N-acetylmuramoyl-L-alanyl-gamma-D-glutamyl-meso-2,6-diaminopimeloyl-D-alanyl-D-alanine 4-beta-N-acetylglucosaminlytransferase, EC 2.4.1.227
   H(+) + N-acetylmuramoyl-L-alanyl-D-glutamyl-meso-2,6-diaminopimelyl-D-alanyl-D-alanine-diphosphoundecaprenyl-N-acetylglucosamine + UDP <=> N-acetylmuramoyl-L-alanyl-D-glutamyl-meso-2,6-diaminopimelyl-D-alanyl-D-alanine-diphosphoundecaprenol + UDP-N-acetyl-alpha-D-glucosamine(2-)  (intracellular)
   Genes: SOTOND5_00814 or MetaCyc_GJU4_810_MONOMER
   KEGG R05032, R06174

13. Phosphoenolpyruvate:UDP-N-acetyl-D-glucosamine 1-carboxyvinyl-transferase, EC 2.5.1.7
   UDP-N-acetyl-alpha-D-glucosamine(2-) + phosphoenolpyruvate <=> UDP-N-acetyl-3-O-(1-carboxylatovinyl)-alpha-D-glucosamine + phosphate  (intracellular)
   Genes: SOTOND5_00480 or MetaCyc_GJU4_482_MONOMER
   KEGG R00660

Subsystem: Peptidoglycan biosynthesis